One subsystem of SRR9274987.asm1 (Gibbons-Lab/2021_microbiome_course_data), a genome-scale metabolic model of an organism or community that the file does not name: 169 reactions and 110 genes.
The model file names no subsystems; reactions are grouped by the subsystem or pathway that their identifiers have in BiGG, VMH, KEGG or MetaCyc, so a group may be only a fragment of its pathway.

- 2-Phosphoglycolate [extracellular space] + H+ [extracellular space] <=> 2-Phosphoglycolate [cytosol] + H+ [cytosol]. 2 Phosphoglycolate transport inout via proton symport, no gene assigned.
- 3 methylbutanoic acid [cytosol] + H+ [cytosol] <=> 3 methylbutanoic acid [extracellular space] + H+ [extracellular space]. 3 methylbutanoic acid transport H symport, no gene assigned.
- 4-Hydroxy-benzyl alcohol [extracellular space] <=> 4-Hydroxy-benzyl alcohol [cytosol]. MNXR68734, no gene assigned.
- Trans 4 Hydroxy L proline [extracellular space] <=> Trans 4 Hydroxy L proline [cytosol]. Trans-4-Hydroxy-L-proline transport (transport mechanism unknown - evidence from biolog data), no gene assigned.
- Acetoacetate [extracellular space] <=> Acetoacetate [cytosol]. Acetoacetate transport (transport mechanism unknown - evidence from biolog data), no gene assigned.
- N-Acetyl-D-glucosamine [extracellular space] + Phosphoenolpyruvate [cytosol] => N-Acetyl-D-glucosamine 6-phosphate [cytosol] + Pyruvate [cytosol]. N-Acetyl-D-glucosamine transport via PEP:Pyr PTS, encoded by k141_25_2 or k141_8_5 or (k141_25_2 and k141_8_5).
- D-Galactose [extracellular space] + Phosphoenolpyruvate [cytosol] <=> D-Galactose 6-phosphate [cytosol] + Pyruvate [cytosol]. Galactose transport via PTS, encoded by k141_25_2.
- L-Alanine [extracellular space] + ATP [cytosol] + H2O [cytosol] => ADP [cytosol] + L-Alanine [cytosol] + H+ [cytosol] + Phosphate [cytosol]. L-alanine transport via ABC system, encoded by k141_17_33 or k141_37_19 or k141_59_49 or k141_67_50 or (k141_78_19 and k141_78_20 and k141_78_21 and k141_78_22).
- Arbutin 6-phosphate [extracellular space] <=> Arbutin 6-phosphate [cytosol]. ARBT6Pt, no gene assigned.
- Arbutin [extracellular space] + Phosphoenolpyruvate [cytosol] => Arbutin 6-phosphate [cytosol] + Pyruvate [cytosol]. Arbutin transport via PEPPyr PTS, encoded by k141_25_2 or (k141_25_2 and k141_8_5).
- L-Arabinose [extracellular space] + ATP [cytosol] + H2O [cytosol] => ADP [cytosol] + L-Arabinose [cytosol] + H+ [cytosol] + Phosphate [cytosol]. L-arabinose transport via ABC system (EC 3.6.3.17), encoded by k141_18_97 or (k141_37_9 and k141_52_85 and k141_67_17).
- L-Arabinose [extracellular space] + H+ [extracellular space] => L-Arabinose [cytosol] + H+ [cytosol]. L-arabinose transport via proton symport, encoded by k141_67_17 or k141_8_6.
- L-Ascorbate [extracellular space] + Phosphoenolpyruvate [cytosol] => L-ascorbate-6-phosphate [cytosol] + Pyruvate [cytosol]. L-ascorbate transport via PEP:Pyr PTS, encoded by k141_25_2.
- Arsenite [cytosol] <=> Arsenite [extracellular space]. Arsenite transport via diffusion (extracellular to cytoplasm), no gene assigned.
- L-Aspartate [extracellular space] + ATP [cytosol] + H2O [cytosol] => ADP [cytosol] + L-Aspartate [cytosol] + H+ [cytosol] + Phosphate [cytosol]. L-aspartate transport via ABC system (EC 3.6.3.21), encoded by k141_17_33 or k141_37_19 or k141_59_49 or k141_67_50 or (k141_17_33 and k141_59_49).
- Beta-Alanine [extracellular space] + H+ [extracellular space] => Beta-Alanine [cytosol] + H+ [cytosol]. Beta Alanine transport in via proton symport, encoded by k141_70_59.
- ATP [cytosol] + Biotin [extracellular space] + H2O [cytosol] => ADP [cytosol] + Biotin [cytosol] + H+ [cytosol] + Phosphate [cytosol]. Biotin ABC transporter, encoded by k141_59_71 and k141_69_6.
- Benzaldehyde [cytosol] <=> Benzaldehyde [extracellular space]. Benzaldehyde transport, no gene assigned.
- ATP [cytosol] + Calcium [cytosol] + H2O [cytosol] => ADP [cytosol] + Calcium [extracellular space] + H+ [cytosol] + Phosphate [cytosol]. Calcium efflux  via ABC system (EC 3.6.3.8), encoded by k141_45_54.
- ATP [cytosol] + Cadmium [cytosol] + H2O [cytosol] => ADP [cytosol] + Cadmium [extracellular space] + H+ [cytosol] + Phosphate [cytosol]. Cadmium transport out via ABC system (EC 3.6.3.3, 3.6.3.46), encoded by k141_15_65.
- ATP [cytosol] + Cellobiose [extracellular space] + H2O [cytosol] => ADP [cytosol] + Cellobiose [cytosol] + H+ [cytosol] + Phosphate [cytosol]. Cellobiose transport via ATP transporter, encoded by k141_52_23 and k141_65_19 and k141_66_5.
- ATP [cytosol] + Choline [extracellular space] + H2O [cytosol] => ADP [cytosol] + Choline [cytosol] + H+ [cytosol] + Phosphate [cytosol]. Choline transport via ABC system, encoded by k141_22_7 and k141_51_10 and k141_67_9.
- ATP [cytosol] + Chsterol c [extracellular space] + H2O [cytosol] => ADP [cytosol] + Chsterol c [cytosol] + H+ [cytosol] + Phosphate [cytosol]. MNXR1163, no gene assigned.
- CoA [extracellular space] <=> CoA [cytosol]. COAt, no gene assigned.
- Cytosine [extracellular space] + H+ [extracellular space] => Cytosine [cytosol] + H+ [cytosol]. Cytosine transport in via proton symport, encoded by k141_18_63 or k141_18_65.
- ATP [cytosol] + L-Cysteine [extracellular space] + H2O [cytosol] => ADP [cytosol] + L-Cysteine [cytosol] + H+ [cytosol] + Phosphate [cytosol]. L-cysteine transport via ABC system (EC 3.6.3.21), encoded by k141_17_33 or k141_37_19 or k141_59_49 or k141_67_50 or (k141_17_33 and k141_17_35).
- D-Alanine [extracellular space] + H+ [extracellular space] => D-Alanine [cytosol] + H+ [cytosol]. D-alanine transport via proton symport, encoded by k141_67_48 or k141_67_52.
- Dextrin [extracellular space] + H+ [extracellular space] => Dextrin [cytosol] + H+ [cytosol]. Dextrin transport in via proton symport, no gene assigned.
- Ala L asp L [extracellular space] + ATP [cytosol] + H2O [cytosol] => ADP [cytosol] + Ala L asp L [cytosol] + H+ [cytosol] + Phosphate [cytosol]. Dipeptide transport via ABC system  ala asp, encoded by k141_52_25 and k141_52_26 and k141_52_63.
- ATP [cytosol] + Gly glu L [extracellular space] + H2O [cytosol] => ADP [cytosol] + Gly glu L [cytosol] + H+ [cytosol] + Phosphate [cytosol]. Dipeptide transport via ABC system  gly glu, encoded by k141_52_25 and k141_52_26 and k141_52_63.
- ATP [cytosol] + H2O [cytosol] + Met L ala L C8H16N2O3S [extracellular space] => ADP [cytosol] + H+ [cytosol] + Met L ala L C8H16N2O3S [cytosol] + Phosphate [cytosol]. Dipeptide transport via ABC system  met ala, encoded by k141_52_25 and k141_52_26 and k141_52_63.
- ATP [cytosol] + Gly asp L [extracellular space] + H2O [cytosol] => ADP [cytosol] + Gly asp L [cytosol] + H+ [cytosol] + Phosphate [cytosol]. Dipeptide transport via ABC system  gly asp, encoded by k141_52_25 and k141_52_26 and k141_52_63.
- ATP [cytosol] + Gly pro L C7H12N2O3 [extracellular space] + H2O [cytosol] => ADP [cytosol] + Gly pro L C7H12N2O3 [cytosol] + H+ [cytosol] + Phosphate [cytosol]. Dipeptide transport via ABC system  gly pro L, encoded by k141_52_25 and k141_52_26 and k141_52_63.
- ATP [cytosol] + Cys Gly [extracellular space] + H2O [cytosol] => ADP [cytosol] + Cys Gly [cytosol] + H+ [cytosol] + Phosphate [cytosol]. Dipeptide transport via ABC system  cgly, encoded by k141_52_25 and k141_52_26 and k141_52_63.
- Ala L glu L [extracellular space] + ATP [cytosol] + H2O [cytosol] => ADP [cytosol] + Ala L glu L [cytosol] + H+ [cytosol] + Phosphate [cytosol]. Dipeptide transport via ABC system  ala glu, encoded by k141_52_25 and k141_52_26 and k141_52_63.
- ATP [cytosol] + Gly asn L [extracellular space] + H2O [cytosol] => ADP [cytosol] + Gly asn L [cytosol] + H+ [cytosol] + Phosphate [cytosol]. Dipeptide transport via ABC system  gly asn, encoded by k141_52_25 and k141_52_26 and k141_52_63.
- 5'-deoxyribose [cytosol] => 5'-deoxyribose [extracellular space]. 5-Deoxy-D-ribose transport by diffusion, no gene assigned.
- H+ [extracellular space] + D-Serine [extracellular space] => H+ [cytosol] + D-Serine [cytosol]. D-serine transport via proton symport, encoded by k141_67_48 or k141_67_52.
- 1-deoxy-D-xylulose [extracellular space] <=> 1-deoxy-D-xylulose [periplasm]. 1-deoxy-d-xyluose transport, no gene assigned.
- ATP [cytosol] + Fe2+ [extracellular space] + H2O [cytosol] => ADP [cytosol] + Fe2+ [cytosol] + H+ [cytosol] + Phosphate [cytosol]. Iron (II) transport via ABC system, encoded by k141_44_49 or k141_65_8 or k141_70_3 or k141_70_35.
- ATP [cytosol] + Iron (Fe3+) [extracellular space] + H2O [cytosol] => ADP [cytosol] + Iron (Fe3+) [cytosol] + H+ [cytosol] + Phosphate [cytosol]. Iron (III) transport via ABC system (EC 3.6.3.30), encoded by k141_18_3 or k141_44_49 or k141_44_90 or k141_66_1 or k141_70_35 or k141_77_29.
- Iron (Fe3+) [extracellular space] <=> Iron (Fe3+) [cytosol]. Ferric iron uptake, plasma membrane, encoded by k141_24_12.
- ATP [cytosol] + 2 Citrate [extracellular space] + Iron (Fe3+) [extracellular space] + H2O [cytosol] => ADP [cytosol] + 2 Citrate [cytosol] + Iron (Fe3+) [cytosol] + H+ [cytosol] + Phosphate [cytosol]. Iron  III  dicitrate transport via ABC system, encoded by k141_17_23 or k141_44_49.
- D-Fructose [extracellular space] + Phosphoenolpyruvate [cytosol] => D-Fructose 1-phosphate [cytosol] + Pyruvate [cytosol]. D-fructose transport via PEP:Pyr PTS, encoded by k141_25_2.
- D-Fructose [periplasm] + H+ [periplasm] => D-Fructose [cytosol] + H+ [cytosol]. D-fructose transport in via proton symport (periplasm), encoded by k141_8_6.
- ATP [cytosol] + Galactomannan(n=4 repeat units mannose, alpha-1,4 man) [extracellular space] + H2O [cytosol] => ADP [cytosol] + Galactomannan(n=4 repeat units mannose, alpha-1,4 man) [cytosol] + H+ [cytosol] + Phosphate [cytosol]. Galactomannan transport via ABC system, encoded by k141_37_3 and k141_52_23 and k141_52_24.
- ATP [cytosol] + Galactomannan(n=6 repeat units mannose, alpha-1,4 man) [extracellular space] + H2O [cytosol] => ADP [cytosol] + Galactomannan(n=6 repeat units mannose, alpha-1,4 man) [cytosol] + H+ [cytosol] + Phosphate [cytosol]. Galactomannan transport via ABC system, encoded by k141_37_3 and k141_52_23 and k141_52_24.
- Galactitol [extracellular space] + Phosphoenolpyruvate [cytosol] => Galactitol 1-phosphate [cytosol] + Pyruvate [cytosol]. Galactitol transport via PEP:Pyr PTS, encoded by k141_25_2.
- ATP [cytosol] + D-Galactose [extracellular space] + H2O [cytosol] => ADP [cytosol] + D-Galactose [cytosol] + H+ [cytosol] + Phosphate [cytosol]. D-galactose transport via ABC system (EC 3.6.3.17), encoded by k141_59_61 or k141_73_4.
- D-Galactose [extracellular space] + H+ [extracellular space] => D-Galactose [cytosol] + H+ [cytosol]. D galactose transport in via proton symport, encoded by k141_44_29 or k141_8_6.
- D-Glucosamine [extracellular space] + Phosphoenolpyruvate [cytosol] => D-Glucosamine 6-phosphate [cytosol] + Pyruvate [cytosol]. D-glucosamine transport via PEP:Pyr PTS, encoded by k141_25_2 or k141_8_5.
- ATP [cytosol] + D-Glucose [extracellular space] + H2O [cytosol] => ADP [cytosol] + D-Glucose [cytosol] + H+ [cytosol] + Phosphate [cytosol]. D-glucose transport via ABC system (EC 3.6.3.17), encoded by k141_73_4 or (k141_58_13 and k141_67_16) or (k141_15_17 and k141_45_47 and k141_58_13) or (k141_18_97 and k141_45_47 and k141_52_85 and k141_52_86).
- D-Glucose [extracellular space] + Phosphoenolpyruvate [cytosol] => D-Glucose 6-phosphate [cytosol] + Pyruvate [cytosol]. D-glucose transport via PEP:Pyr PTS, encoded by k141_25_2 or k141_8_5 or (k141_25_2 and k141_8_5).
- ATP [cytosol] + L-Glutamine [extracellular space] + H2O [cytosol] => ADP [cytosol] + L-Glutamine [cytosol] + H+ [cytosol] + Phosphate [cytosol]. L-glutamine transport via ABC system (EC 3.6.3.21), encoded by k141_17_33 or k141_37_19 or k141_59_49 or k141_67_50 or k141_74_52 or (k141_17_34 and k141_37_19) or (k141_37_20 and k141_59_49) or (k141_59_50 and k141_74_52) or (k141_17_33 and k141_17_34 and k141_17_35 and k141_17_36) or (k141_17_33 and k141_59_49 and k141_59_50 and k141_59_51).
- ATP [cytosol] + Beta-1,3/1,4-glucan (Barley, n=6, Glc beta1->3,4 Glc) [extracellular space] + H2O [cytosol] => ADP [cytosol] + Beta-1,3/1,4-glucan (Barley, n=6, Glc beta1->3,4 Glc) [cytosol] + H+ [cytosol] + Phosphate [cytosol]. Glucan transport via ATP transporter, no gene assigned.
- ATP [cytosol] + Beta-1,3/1,4-glucan (Barley, n=4, Glc beta1->3,4 Glc) [extracellular space] + H2O [cytosol] => ADP [cytosol] + Beta-1,3/1,4-glucan (Barley, n=4, Glc beta1->3,4 Glc) [cytosol] + H+ [cytosol] + Phosphate [cytosol]. Glucan transport via ATP transporter, no gene assigned.
- ATP [cytosol] + L-Glutamate [extracellular space] + H2O [cytosol] => ADP [cytosol] + L-Glutamate [cytosol] + H+ [cytosol] + Phosphate [cytosol]. L-glutamate transport via ABC system (EC 3.6.3.21), encoded by k141_17_33 or k141_37_19 or k141_59_49 or k141_67_50 or (k141_17_33 and k141_59_49) or (k141_37_20 and k141_59_49).
- ATP [cytosol] + Glycine betaine [extracellular space] + H2O [cytosol] => ADP [cytosol] + Glycine betaine [cytosol] + H+ [cytosol] + Phosphate [cytosol]. Glycine betaine transport via ABC system, encoded by k141_23_21 or k141_65_52 or (k141_22_7 and k141_51_10 and k141_67_9).
- ATP [cytosol] + Glycerol 3-phosphate [extracellular space] + H2O [cytosol] => ADP [cytosol] + Glycerol 3-phosphate [cytosol] + H+ [cytosol] + Phosphate [cytosol]. Sn-Glycerol 3-phosphate transport via ABC system (EC 3.6.3.20), encoded by (k141_15_16 and k141_45_47 and k141_67_16) or (k141_42_8 and k141_58_14 and k141_67_16).
- ATP [cytosol] + Glycine [periplasm] + H2O [cytosol] => ADP [cytosol] + Glycine [cytosol] + H+ [cytosol] + Phosphate [cytosol]. Glycine transport via ABC system, encoded by (k141_17_34 and k141_59_49 and k141_59_51) or (k141_78_19 and k141_78_20 and k141_78_21 and k141_78_22).
- ATP [cytosol] + Reduced glutathione [extracellular space] + H2O [cytosol] => ADP [cytosol] + Reduced glutathione [cytosol] + H+ [cytosol] + Phosphate [cytosol]. Glutathione transport, encoded by k141_52_63 or (k141_17_33 and k141_17_35) or (k141_17_33 and k141_59_49) or (k141_52_24 and k141_52_63) or (k141_52_25 and k141_52_63) or (k141_37_4 and k141_37_5 and k141_52_23) or (k141_52_24 and k141_52_25 and k141_52_63).
- Hydrogen sulfide [cytosol] <=> Hydrogen sulfide [extracellular space]. H2s transport (diffusion), spontaneous (no gene).
- Hydrogen [cytosol] <=> Hydrogen [extracellular space]. Hydrogen transport, no gene assigned.
- ATP [cytosol] + H2O [cytosol] + Hexanesulfonate [extracellular space] => ADP [cytosol] + H+ [cytosol] + Hexanesulfonate [cytosol] + Phosphate [cytosol]. Hexanesulfonate transport via ABC system, encoded by k141_18_52.
- 3-[(3aS,4S,5R,7aS)-5-hydroxy-7a-methyl-1-oxo-octahydro-1H-indene-4-carboxylate [extracellular space] <=> 3-[(3aS,4S,5R,7aS)-5-hydroxy-7a-methyl-1-oxo-octahydro-1H-indene-4-carboxylate [cytosol]. THIA Transport, no gene assigned.
- ATP [cytosol] + H2O [cytosol] + L-Histidine [extracellular space] => ADP [cytosol] + H+ [cytosol] + L-Histidine [cytosol] + Phosphate [cytosol]. L-histidine transport via ABC system (EC 3.6.3.21), encoded by k141_17_33 or k141_37_19 or k141_59_49 or k141_67_50.
- H+ [extracellular space] + L-Histidine [extracellular space] => H+ [cytosol] + L-Histidine [cytosol]. L histidine reversible transport via proton symport, encoded by k141_70_59.
- 4-Amino-5-hydroxymethyl-2-methylpyrimidine [extracellular space] + ATP [cytosol] + H2O [cytosol] => 4-Amino-5-hydroxymethyl-2-methylpyrimidine [cytosol] + ADP [cytosol] + H+ [cytosol] + Phosphate [cytosol]. Hydroxymethl pyrimidine phosphate ABC transport, encoded by k141_20_17.
- ATP [cytosol] + H2O [cytosol] + L-Isoleucine [extracellular space] => ADP [cytosol] + H+ [cytosol] + L-Isoleucine [cytosol] + Phosphate [cytosol]. L-isoleucine transport via ABC system, encoded by k141_17_33 or k141_37_19 or k141_59_49 or k141_67_50 or (k141_78_19 and k141_78_20 and k141_78_21 and k141_78_22).
- H+ [extracellular space] + L-Isoleucine [extracellular space] => H+ [cytosol] + L-Isoleucine [cytosol]. L isoleucine reversible transport via proton symport, encoded by k141_47_65 or k141_77_21 or (k141_77_20 and k141_77_21).
- Myo-Inositol [extracellular space] <=> Myo-Inositol [cytosol]. Myo-Inositol transport (transport mechanism unknown - evidence from biolog data), no gene assigned.
- ATP [cytosol] + H2O [cytosol] + Myo-Inositol [extracellular space] => ADP [cytosol] + H+ [cytosol] + Myo-Inositol [cytosol] + Phosphate [cytosol]. Inositol transport in via ABC transport, encoded by k141_45_47.
- H+ [extracellular space] + Myo-Inositol [extracellular space] => H+ [cytosol] + Myo-Inositol [cytosol]. Inositol transport in via proton symport, encoded by k141_52_33 or k141_8_6.
- ATP [cytosol] + H2O [cytosol] + Lactose [extracellular space] => ADP [cytosol] + H+ [cytosol] + Lactose [cytosol] + Phosphate [cytosol]. Lactose transport via ABC system (import), encoded by (k141_37_14 and k141_42_8) or (k141_58_13 and k141_67_16).
- L-Cysteate [extracellular space] + ATP [cytosol] + H2O [cytosol] => L-Cysteate [cytosol] + ADP [cytosol] + H+ [cytosol] + Phosphate [cytosol]. Cysteate transport via ABC system, encoded by k141_18_52.
- ATP [cytosol] + H2O [cytosol] + L-Leucine [extracellular space] => ADP [cytosol] + H+ [cytosol] + L-Leucine [cytosol] + Phosphate [cytosol]. L-leucine transport via ABC system, encoded by k141_17_33 or k141_37_19 or k141_59_49 or k141_67_50 or (k141_78_19 and k141_78_20 and k141_78_21 and k141_78_22).
- L-Leucine [periplasm] + Sodium [periplasm] <=> L-Leucine [cytosol] + Sodium [cytosol]. L-leucine transport in via sodium symport, encoded by k141_47_65.
- H+ [extracellular space] + L-Leucine [extracellular space] => H+ [cytosol] + L-Leucine [cytosol]. L leucine reversible transport via proton symport, encoded by k141_33_8 or k141_47_65 or k141_77_21 or (k141_77_20 and k141_77_21).
- H+ [extracellular space] + Lipoate [extracellular space] => H+ [cytosol] + Lipoate [cytosol]. Lipoate transport via proton symport, encoded by k141_80_32.
- ATP [cytosol] + H2O [cytosol] + Laminaribiose [extracellular space] => ADP [cytosol] + H+ [cytosol] + Laminaribiose [cytosol] + Phosphate [cytosol]. Laminoribiose transport via ABC-transporter, encoded by k141_73_4.
- ATP [cytosol] + H2O [cytosol] + Maltoheptaose [extracellular space] => ADP [cytosol] + H+ [cytosol] + Maltoheptaose [cytosol] + Phosphate [cytosol]. MALTHPabc, encoded by k141_15_17 and k141_45_47 and k141_58_13.
- ATP [cytosol] + H2O [cytosol] + Maltohexaose [extracellular space] => ADP [cytosol] + H+ [cytosol] + Maltohexaose [cytosol] + Phosphate [cytosol]. Maltohexaose transport via ABC system, encoded by k141_37_9 and k141_45_47 and k141_67_16 and k141_67_17.
- ATP [cytosol] + H2O [cytosol] + Maltotriose [extracellular space] => ADP [cytosol] + H+ [cytosol] + Maltotriose [cytosol] + Phosphate [cytosol]. Maltotriose transport via ABC system (EC 3.6.3), encoded by k141_67_16 or k141_73_4 or (k141_37_9 and k141_45_47 and k141_67_16 and k141_67_17).
- ATP [cytosol] + H2O [cytosol] + Maltose [extracellular space] => ADP [cytosol] + H+ [cytosol] + Maltose [cytosol] + Phosphate [cytosol]. Maltose transport via ABC system (EC 3.6.3.19), encoded by k141_45_47 or k141_67_16 or k141_73_4 or (k141_52_86 and k141_67_16) or (k141_58_13 and k141_67_16) or (k141_67_16 and k141_67_17) or (k141_15_15 and k141_15_16 and k141_15_17) or (k141_15_17 and k141_45_47 and k141_58_13) or (k141_37_9 and k141_67_16 and k141_67_17) or (k141_18_97 and k141_45_47 and k141_52_85 and k141_52_86).
- Maltose [extracellular space] + Phosphoenolpyruvate [cytosol] => Maltose 6'-phosphate [cytosol] + Pyruvate [cytosol]. Maltose transport via PEP:Pyr PTS, encoded by k141_25_2 or k141_8_5.
- D-Malate [extracellular space] <=> D-Malate [cytosol]. D-Malate transport (transport mechanism unknown - evidence from biolog data), no gene assigned.
- ATP [cytosol] + H2O [cytosol] + Mannobiose (beta-1,4) [extracellular space] => ADP [cytosol] + H+ [cytosol] + Mannobiose (beta-1,4) [cytosol] + Phosphate [cytosol]. Mannobiose transport via ABC transporter, encoded by k141_52_23 and k141_65_19 and k141_66_5.
- ATP [cytosol] + H2O [cytosol] + Mannotriose (beta-1,4) [extracellular space] => ADP [cytosol] + H+ [cytosol] + Mannotriose (beta-1,4) [cytosol] + Phosphate [cytosol]. Mannotriose transport via ABC transporter, encoded by k141_52_23 and k141_65_19 and k141_66_5.
- D-Mannose [extracellular space] + Phosphoenolpyruvate [cytosol] => D-Mannose 6-phosphate [cytosol] + Pyruvate [cytosol]. D-mannose transport via PEP:Pyr PTS, encoded by k141_25_2.
- ATP [cytosol] + H2O [cytosol] + Melibiose [extracellular space] => ADP [cytosol] + H+ [cytosol] + Melibiose [cytosol] + Phosphate [cytosol]. Melibiose transport via ABC system (import), encoded by k141_73_4.
- ATP [cytosol] + H2O [cytosol] + D-Methionine [extracellular space] => ADP [cytosol] + H+ [cytosol] + D-Methionine [cytosol] + Phosphate [cytosol]. D-methionine transport via ABC system, encoded by k141_51_9 or (k141_18_37 and k141_51_9) or (k141_51_10 and k141_51_9) or (k141_17_33 and k141_37_20 and k141_59_49) or (k141_51_10 and k141_51_8 and k141_51_9).
- ATP [cytosol] + H2O [cytosol] + L-Methionine Sulfoxide [extracellular space] => ADP [cytosol] + H+ [cytosol] + L-Methionine Sulfoxide [cytosol] + Phosphate [cytosol]. L-Methionine S-oxide transport via ABC system, encoded by k141_51_10 or (k141_51_10 and k141_51_8).
- ATP [cytosol] + H2O [cytosol] + L-methionine-R-sulfoxide [extracellular space] => ADP [cytosol] + H+ [cytosol] + L-methionine-R-sulfoxide [cytosol] + Phosphate [cytosol]. L-Methionine R-oxide transport via ABC system, encoded by k141_51_10 or (k141_51_10 and k141_51_8).
- ATP [cytosol] + H2O [cytosol] + L methionine R oxide [extracellular space] => ADP [cytosol] + H+ [cytosol] + L methionine R oxide [cytosol] + Phosphate [cytosol]. L methionine R oxide transport via ABC system, encoded by k141_51_9 or (k141_17_33 and k141_37_20 and k141_59_49).
- ATP [cytosol] + H2O [cytosol] + L Methionine S oxide [extracellular space] => ADP [cytosol] + H+ [cytosol] + L Methionine S oxide [cytosol] + Phosphate [cytosol]. L methionine S oxide transport via ABC system, encoded by k141_51_9 or (k141_17_33 and k141_37_20 and k141_59_49).
- ATP [cytosol] + H2O [cytosol] + L-Methionine [extracellular space] => ADP [cytosol] + H+ [cytosol] + L-Methionine [cytosol] + Phosphate [cytosol]. L-methionine transport via ABC system, encoded by k141_17_33 or k141_37_19 or k141_51_10 or k141_51_9 or k141_59_49 or k141_67_50 or (k141_51_10 and k141_51_9) or (k141_17_33 and k141_37_20 and k141_59_49) or (k141_51_10 and k141_51_8 and k141_51_9).
- D-Mannitol 1-phosphate [extracellular space] <=> D-Mannitol 1-phosphate [cytosol]. D-Mannitol 1-phosphate transport (transport mechanism unknown - evidence from biolog data), no gene assigned.
- D-Mannitol [extracellular space] + Phosphoenolpyruvate [cytosol] => D-Mannitol 1-phosphate [cytosol] + Pyruvate [cytosol]. Mannitol transport via PEP:Pyr PTS, encoded by k141_25_2.
- ATP [cytosol] + H2O [cytosol] + Methanesulfonate [extracellular space] => ADP [cytosol] + H+ [cytosol] + Methanesulfonate [cytosol] + Phosphate [cytosol]. Methanesulfonate transport via ABC system, encoded by k141_18_52.
- Oxalate [extracellular space] <=> Oxalate [cytosol]. OXAt_1, no gene assigned.
- H+ [extracellular space] + L-Phenylalanine [extracellular space] => H+ [cytosol] + L-Phenylalanine [cytosol]. L phenylalanine reversible transport via proton symport, encoded by k141_67_48 or (k141_67_52 and k141_82_45).
- ATP [cytosol] + H2O [cytosol] + Phosphate [extracellular space] => ADP [cytosol] + H+ [cytosol] + 2 Phosphate [cytosol]. Phosphate transport via ABC system (EC 3.6.3.27), encoded by k141_18_36 or k141_18_37 or k141_18_38 or (k141_18_36 and k141_18_38) or (k141_18_37 and k141_18_38) or (k141_18_35 and k141_18_37 and k141_18_38) or (k141_18_36 and k141_18_37 and k141_18_38) or (k141_18_35 and k141_18_36 and k141_18_37 and k141_18_38).
- Propanoyl phosphate [extracellular space] <=> Propanoyl phosphate [cytosol]. Propanoyl phosphate transport (transport mechanism unknown - evidence from biolog data), no gene assigned.
- ATP [cytosol] + H2O [cytosol] + Diphosphate [extracellular space] => ADP [cytosol] + H+ [cytosol] + Phosphate [cytosol] + Diphosphate [cytosol]. Diphosphate transport in via ABC system, encoded by k141_18_38.
- H+ [extracellular space] + Diphosphate [extracellular space] => H+ [cytosol] + Diphosphate [cytosol]. Diphosphate transporter,, encoded by k141_65_57.
- ATP [cytosol] + H2O [cytosol] + Proline-histidine-glutamine tripeptide [extracellular space] => ADP [cytosol] + H+ [cytosol] + Phosphate [cytosol] + Proline-histidine-glutamine tripeptide [cytosol]. Tripeptide Opp3 transport, encoded by k141_52_23 and k141_52_25 and k141_52_63.
- ATP [cytosol] + H2O [cytosol] + L-Proline [extracellular space] => ADP [cytosol] + H+ [cytosol] + Phosphate [cytosol] + L-Proline [cytosol]. L-proline transport via ABC system, encoded by k141_17_33 or k141_23_21 or k141_37_19 or k141_59_49 or k141_65_52 or k141_67_50.
- ATP [cytosol] + H2O [cytosol] + Putrescine [extracellular space] => ADP [cytosol] + H+ [cytosol] + Phosphate [cytosol] + Putrescine [cytosol]. Putrescine transport via ABC system (EC 3.6.3.31), encoded by k141_18_3 or k141_18_93 or k141_23_21 or k141_37_26 or (k141_18_3 and k141_58_12).
- Agmatine [periplasm] + Putrescine [cytosol] <=> Agmatine [cytosol] + Putrescine [periplasm]. Agmatine/putrescine antiporter (periplasm), encoded by k141_67_52.
- H+ [extracellular space] + Riboflavin C17H20N4O6 [extracellular space] => H+ [cytosol] + Riboflavin C17H20N4O6 [cytosol]. Riboflavin transport in via proton symport, encoded by k141_59_71.
- L-Rhamnose [extracellular space] <=> L-Rhamnose [cytosol]. L-Rhamnose transport (transport mechanism unknown - evidence from biolog data), no gene assigned.
- ATP [cytosol] + H2O [cytosol] + L-Rhamnose [extracellular space] => ADP [cytosol] + H+ [cytosol] + Phosphate [cytosol] + L-Rhamnose [cytosol]. L-rhamnose transport (ATP-dependent), encoded by k141_52_23 and k141_52_63 and k141_52_66.
- ATP [cytosol] + H2O [cytosol] + Serine-glutamine-glycine tripeptide [extracellular space] => ADP [cytosol] + H+ [cytosol] + Phosphate [cytosol] + Serine-glutamine-glycine tripeptide [cytosol]. Tripeptide transport, encoded by k141_52_23 and k141_52_25 and k141_52_63.
- ATP [cytosol] + H2O [cytosol] + L-Serine [periplasm] => ADP [cytosol] + H+ [cytosol] + Phosphate [cytosol] + L-Serine [cytosol]. L-serine transport via ABC system (periplasm), encoded by k141_78_19 and k141_78_20 and k141_78_21 and k141_78_22.
- H+ [extracellular space] + L-Serine [extracellular space] => H+ [cytosol] + L-Serine [cytosol]. L serine reversible transport via proton symport, encoded by k141_67_48 or k141_67_52.
- H+ [extracellular space] + Shikimate [extracellular space] => H+ [cytosol] + Shikimate [cytosol]. SKMt2, encoded by k141_57_20.
- ATP [cytosol] + H2O [cytosol] + Iron bound extracellular staphyloferrin B [extracellular space] => ADP [cytosol] + Fe2+ [cytosol] + H+ [cytosol] + Phosphate [cytosol] + Staphyloferrin B [cytosol]. Siderophore Mediated Iron Acquisition: Staphyloferrin A transport via ABC, encoded by k141_44_49.
- Staphyloferrin B [cytosol] => Staphyloferrin B [extracellular space]. STFRNBt, no gene assigned.
- ATP [cytosol] + H2O [cytosol] + Iron bound extracellular staphyloferrin A [extracellular space] => ADP [cytosol] + Fe2+ [cytosol] + H+ [cytosol] + Phosphate [cytosol] + Staphyloferrin A [cytosol]. Siderophore Mediated Iron Acquisition: Staphyloferrin B transport via ABC, encoded by k141_44_49.
- ATP [cytosol] + H2O [cytosol] + Staphyloferrin A [cytosol] => ADP [cytosol] + H+ [cytosol] + Phosphate [cytosol] + Staphyloferrin A [extracellular space]. Siderophore Mediated Iron Acquisition: Staphyloferrin A export, encoded by k141_44_49.
- ATP [cytosol] + H2O [cytosol] + Spermidine [extracellular space] => ADP [cytosol] + H+ [cytosol] + Phosphate [cytosol] + Spermidine [cytosol]. Spermidine transport via ABC system (EC 3.6.3.31), encoded by k141_18_3 or k141_18_93 or k141_23_21 or k141_58_12.
- ATP [cytosol] + H2O [cytosol] + Sucrose [periplasm] => ADP [cytosol] + H+ [cytosol] + Phosphate [cytosol] + Sucrose [cytosol]. Sucrose ABC transporter (periplasm), encoded by k141_45_47 and k141_52_86 and k141_58_12.
- Phosphoenolpyruvate [cytosol] + Sucrose [extracellular space] => Pyruvate [cytosol] + Sucrose 6-phosphate [cytosol]. Sucrose transport via PEP:Pyr PTS, encoded by k141_25_2 or k141_8_5 or (k141_25_2 and k141_8_5).
- ATP [cytosol] + H2O [cytosol] + Sulfate [extracellular space] => ADP [cytosol] + H+ [cytosol] + Phosphate [cytosol] + Sulfate [cytosol]. Sulfate transport via ABC system (EC 3.6.3.25), encoded by k141_18_3 or k141_74_52.
- Sulfur [extracellular space] <=> Sulfur [cytosol]. Sulfur diffusion, spontaneous (no gene).
- L-tartrate [extracellular space] <=> L-tartrate [cytosol]. L-tartrate transport (transport mechanism unknown - evidence from biolog data), no gene assigned.
- ATP [cytosol] + H2O [cytosol] + Taurine [extracellular space] => ADP [cytosol] + H+ [cytosol] + Phosphate [cytosol] + Taurine [cytosol]. Taurine transport via ABC system (EC 3.6.3.36), encoded by k141_18_52 or k141_22_7.
- ATP [cytosol] + H2O [cytosol] + Thiamin [extracellular space] => ADP [cytosol] + H+ [cytosol] + Phosphate [cytosol] + Thiamin [cytosol]. Thiamine transport via ABC system, encoded by k141_20_17.
- H+ [extracellular space] + L-Threonine [extracellular space] => H+ [cytosol] + L-Threonine [cytosol]. L threonine reversible transport via proton symport, encoded by k141_67_48.
- ATP [cytosol] + H2O [cytosol] + Trehalose [extracellular space] => ADP [cytosol] + H+ [cytosol] + Phosphate [cytosol] + Trehalose [cytosol]. Trehalose  transport via ABC system, encoded by k141_67_16 or (k141_15_17 and k141_45_47 and k141_58_13).
- Phosphoenolpyruvate [cytosol] + Trehalose [extracellular space] => Pyruvate [cytosol] + Alpha,alpha'-Trehalose 6-phosphate [cytosol]. Trehalose transport via PEP:Pyr PTS (EC 2.7.1.69), encoded by k141_25_2.
- H+ [extracellular space] + L-Tryptophan [extracellular space] => H+ [cytosol] + L-Tryptophan [cytosol]. L tryptophan reversible transport via proton symport, encoded by k141_67_48 or k141_67_52.
- ATP [cytosol] + H2O [cytosol] + Thiosulfate [extracellular space] => ADP [cytosol] + H+ [cytosol] + Phosphate [cytosol] + Thiosulfate [cytosol]. Thiosulfate transport via ABC system (EC 3.6.3.25), encoded by k141_74_52.
- H+ [extracellular space] + L-Tyrosine [extracellular space] => H+ [cytosol] + L-Tyrosine [cytosol]. L tyrosine reversible transport via proton symport, encoded by k141_67_48 or k141_67_52.
- H+ [extracellular space] + Urate [extracellular space] => H+ [cytosol] + Urate [cytosol]. Urate permease, encoded by k141_65_42.
- H+ [extracellular space] + Uracil [extracellular space] => H+ [cytosol] + Uracil [cytosol]. Uracil transport in via proton symport, encoded by k141_65_63.
- ATP [cytosol] + H2O [cytosol] + L-Valine [extracellular space] => ADP [cytosol] + H+ [cytosol] + Phosphate [cytosol] + L-Valine [cytosol]. L-valine transport via ABC system, encoded by k141_17_33 or k141_37_19 or k141_59_49 or k141_67_50 or (k141_78_19 and k141_78_20 and k141_78_21 and k141_78_22).
- H+ [extracellular space] + L-Valine [extracellular space] => H+ [cytosol] + L-Valine [cytosol]. L valine reversible transport via proton symport, encoded by k141_33_8 or k141_47_65 or k141_77_21 or (k141_77_20 and k141_77_21).
- H+ [extracellular space] + Xanthine [extracellular space] => H+ [cytosol] + Xanthine [cytosol]. Xanthine transport in via proton symport, encoded by k141_65_42.
- ATP [cytosol] + H2O [cytosol] + Xylotriose [extracellular space] => ADP [cytosol] + H+ [cytosol] + Phosphate [cytosol] + Xylotriose [cytosol]. Xylotriose ABC transport, encoded by k141_65_37.
- ATP [cytosol] + H2O [cytosol] + Xylan (4 backbone units, 1 glcur side chain) [extracellular space] => ADP [cytosol] + H+ [cytosol] + Phosphate [cytosol] + Xylan (4 backbone units, 1 glcur side chain) [cytosol]. Oligo-xylan ABC transport, encoded by k141_65_37 or (k141_52_23 and k141_52_63).
- ATP [cytosol] + H2O [cytosol] + Xylobiose [extracellular space] => ADP [cytosol] + H+ [cytosol] + Phosphate [cytosol] + Xylobiose [cytosol]. Xylobiose ABC transport, encoded by k141_65_37.
- ATP [cytosol] + H2O [cytosol] + D-Xylose [extracellular space] => ADP [cytosol] + H+ [cytosol] + Phosphate [cytosol] + D-Xylose [cytosol]. D-xylose transport via ABC system, encoded by k141_65_37 or (k141_52_23 and k141_52_63) or (k141_59_62 and k141_77_47).
- H+ [extracellular space] + D-Xylose [extracellular space] => H+ [cytosol] + D-Xylose [cytosol]. D-xylose transport in via proton symport, encoded by k141_67_17 or k141_8_6.
- Folate [extracellular space] => Folate [cytosol]. Facilitated diffusion, encoded by k141_59_71.
- R Acetoin [extracellular space] + ATP [cytosol] + H2O [cytosol] => R Acetoin [cytosol] + ADP [cytosol] + H+ [cytosol] + Phosphate [cytosol]. Acetoin transport via ABC system, encoded by k141_51_34 or (k141_44_90 and k141_74_50 and k141_74_52).
- R Acetoin [cytosol] + ATP [cytosol] + H2O [cytosol] => R Acetoin [extracellular space] + ADP [cytosol] + H+ [cytosol] + Phosphate [cytosol]. Acetoin efflux  via ABC system, encoded by k141_44_90 and k141_74_50 and k141_74_52.
- Cadmium [cytosol] + H+ [extracellular space] + Potassium [extracellular space] => Cadmium [extracellular space] + H+ [cytosol] + Potassium [cytosol]. Cadminum transport out via antiport, encoded by k141_2_23.
- Potassium [extracellular space] <=> Potassium [cytosol]. Potassium transport via uniport (facilitated diffusion), encoded by k141_45_38.
- Potassium [cytosol] + Ammonium [extracellular space] => Potassium [extracellular space] + Ammonium [cytosol]. Ammonium transport out via K+ antiport, encoded by k141_58_24.
- ATP [cytosol] + H2O [cytosol] + Potassium [extracellular space] => ADP [cytosol] + H+ [cytosol] + Potassium [cytosol] + Phosphate [cytosol]. Potassium ABC transporter (EC 3.6.3.10, 3.6.3.12), encoded by k141_15_65.
- H+ [extracellular space] + Potassium [extracellular space] + Zinc [cytosol] => H+ [cytosol] + Potassium [cytosol] + Zinc [extracellular space]. Zinc transport out via antiport, encoded by k141_2_23.
- ATP [cytosol] + H2O [cytosol] + Zinc [extracellular space] => ADP [cytosol] + H+ [cytosol] + Phosphate [cytosol] + Zinc [cytosol]. Zinc transport via ABC system (EC 3.6.3.5), encoded by k141_22_7 or k141_25_4 or k141_44_50 or k141_44_90 or k141_66_1.
- Co2+ [cytosol] <=> Co2+ [extracellular space]. Cobalt (Co+2) transport via diffusion (extracellular to cytoplasm), encoded by k141_55_24.
- ATP [cytosol] + Co2+ [extracellular space] + H2O [cytosol] => ADP [cytosol] + Co2+ [cytosol] + H+ [cytosol] + Phosphate [cytosol]. Cobalt transport via ABC system, encoded by k141_20_17 or k141_22_3 or k141_59_71.
- ATP [cytosol] + Copper [extracellular space] + H2O [cytosol] => ADP [cytosol] + Copper [cytosol] + H+ [cytosol] + Phosphate [cytosol]. Copper transport via ABC system (EC 3.6.3.4), encoded by k141_25_4.
- ATP [cytosol] + Copper [cytosol] + H2O [cytosol] => ADP [cytosol] + Copper [extracellular space] + H+ [cytosol] + Phosphate [cytosol]. Copper export via ATPase (EC 3.6.3.4), encoded by k141_25_4.
- ATP [cytosol] + H2O [cytosol] + Magnesium [extracellular space] => ADP [cytosol] + H+ [cytosol] + Magnesium [cytosol] + Phosphate [cytosol]. Magnesium transport via ABC system (EC 3.6.3.2), encoded by k141_55_24.
- Magnesium [cytosol] <=> Magnesium [extracellular space]. Magnesium transport in/out via permease (no H+), encoded by k141_55_24.
- ATP [cytosol] + H2O [cytosol] + Manganese [extracellular space] => ADP [cytosol] + H+ [cytosol] + Manganese [cytosol] + Phosphate [cytosol]. Manganese transport via ABC system (EC 3.6.3.35), encoded by k141_44_50 or k141_44_90 or k141_47_77.
- ATP [cytosol] + H2O [cytosol] + Manganese [cytosol] => ADP [cytosol] + H+ [cytosol] + Manganese [extracellular space] + Phosphate [cytosol]. T0034b (EC 3.6.3.35), encoded by k141_44_50.
- H+ [extracellular space] + Manganese [extracellular space] => H+ [cytosol] + Manganese [cytosol]. Manganese transport in via proton symport, encoded by k141_18_106.
- 2 H+ [extracellular space] + Manganese [cytosol] => 2 H+ [cytosol] + Manganese [extracellular space]. Mn2t, encoded by k141_18_106.
- ATP [cytosol] + H2O [cytosol] + Molybdate [extracellular space] => ADP [cytosol] + H+ [cytosol] + Molybdate [cytosol] + Phosphate [cytosol]. Molybdate transport via ABC system (EC 3.6.3.29), encoded by k141_15_16 or k141_23_21 or k141_66_1.
- ATP [cytosol] + H2O [cytosol] + Molybdate [cytosol] => ADP [cytosol] + H+ [cytosol] + Molybdate [extracellular space] + Phosphate [cytosol]. T06232b (EC 3.6.3.29), encoded by k141_66_1.
- ATP [cytosol] + H2O [cytosol] + Nickel [extracellular space] => ADP [cytosol] + H+ [cytosol] + Nickel [cytosol] + Phosphate [cytosol]. Nickel transport via ABC system (EC 3.6.3.24), encoded by k141_51_9 or k141_52_65 or (k141_52_24 and k141_52_65).
- Nickel [cytosol] <=> Nickel [extracellular space]. Nickel transport in/out via permease(noH+), no gene assigned.
- ATP [cytosol] + H2O [cytosol] + D-Ribose [extracellular space] => ADP [cytosol] + H+ [cytosol] + Phosphate [cytosol] + D-Ribose [cytosol]. D-ribose transport via ABC system (EC 3.6.3.17), encoded by (k141_58_13 and k141_67_16) or (k141_59_63 and k141_77_46) or (k141_59_64 and k141_77_46) or (k141_15_17 and k141_45_47 and k141_58_13) or (k141_59_61 and k141_59_62 and k141_59_64) or (k141_59_61 and k141_59_63 and k141_77_46) or (k141_59_61 and k141_59_64 and k141_77_46) or (k141_18_97 and k141_45_47 and k141_52_85 and k141_52_86).
- ATP [cytosol] + H2O [cytosol] + D-Ribose [cytosol] => ADP [cytosol] + H+ [cytosol] + Phosphate [cytosol] + D-Ribose [extracellular space]. D ribose transport out via ABC system, encoded by k141_59_61 and k141_59_64 and k141_77_46.

Genes: k141_25_2, k141_8_5, k141_51_34, k141_44_90, k141_74_50, k141_74_52, k141_67_52, k141_17_33, k141_37_19, k141_59_49, k141_67_50, k141_78_19, k141_78_20, k141_78_21, k141_78_22, k141_18_97, k141_37_9, k141_52_85, k141_67_17, k141_8_6, k141_70_59, k141_59_71, k141_69_6, k141_45_54, k141_15_65, k141_2_23, k141_52_23, k141_65_19, k141_66_5, k141_22_7, k141_51_10, k141_67_9, k141_55_24, k141_20_17, k141_22_3, k141_18_63, k141_18_65, k141_17_35, k141_25_4, k141_67_48, k141_52_25, k141_52_26, k141_52_63, k141_44_49, k141_65_8, k141_70_3, k141_70_35, k141_18_3, k141_66_1, k141_77_29, k141_24_12, k141_17_23, k141_37_3, k141_52_24, k141_59_61, k141_73_4, k141_44_29, k141_58_13, k141_67_16, k141_15_17, k141_45_47, k141_52_86, k141_17_34, k141_37_20, k141_59_50, k141_17_36, k141_59_51, k141_23_21, k141_65_52, k141_15_16, k141_42_8, k141_58_14, k141_37_4, k141_37_5, k141_18_52, k141_47_65, k141_77_21, k141_77_20, k141_52_33, k141_45_38, k141_37_14, k141_33_8, k141_80_32, k141_15_15, k141_51_9, k141_18_37, k141_51_8, k141_44_50, k141_47_77, k141_18_106, k141_58_24, k141_52_65, k141_82_45, k141_18_36, k141_18_38, k141_18_35, k141_65_57, k141_18_93, k141_37_26, k141_58_12, k141_59_63, k141_77_46, k141_59_64, k141_59_62, k141_52_66, k141_57_20, k141_65_42, k141_65_63, k141_65_37, k141_77_47

Subsystem: Transport